Cardiolipin Biosynthesis CL(8:0/8:0/14:0/i-24:0) (SMP0288438)

Organism: Homo sapiens
Category: Metabolite Pathway / Metabolic

Summary:
Cardiolipin (CL) is an important component of the inner mitochondrial membrane where it constitutes about 20% of the total lipid composition. It is essential for the optimal function of numerous enzymes that are involved in mitochondrial energy metabolism (Wikipedia). Cardiolipin biosynthesis occurs mainly in the mitochondria, but there also exists an alternative synthesis route for CDP-diacylglycerol that takes place in the endoplasmic reticulum. This second route may supplement this pathway. All membrane-localized enzymes are coloured dark green in the image. First, dihydroxyacetone phosphate (or glycerone phosphate) from glycolysis is used by the cytosolic enzyme glycerol-3-phosphate dehydrogenase [NAD(+)] to synthesize sn-glycerol 3-phosphate. Second, the mitochondrial outer membrane enzyme glycerol-3-phosphate acyltransferase esterifies an acyl-group to the sn-1 position of sn-glycerol 3-phosphate to form 1-acyl-sn-glycerol 3-phosphate (lysophosphatidic acid or LPA). Third, the enzyme 1-acyl-sn-glycerol-3-phosphate acyltransferase converts LPA into phosphatidic acid (PA or 1,2-diacyl-sn-glycerol 3-phosphate) by esterifying an acyl-group to the sn-2 position of the glycerol backbone. PA is then transferred to the inner mitochondrial membrane to continue cardiolipin synthesis. Fourth, magnesium-dependent phosphatidate cytidylyltransferase catalyzes the conversion of PA into CDP-diacylglycerol. Fifth, CDP-diacylglycerol--glycerol-3-phosphate 3-phosphatidyltransferase synthesizes phosphatidylglycerophosphate (PGP). Sixth, phosphatidylglycerophosphatase and protein-tyrosine phosphatase dephosphorylates PGP to form phosphatidylglycerol (PG). Last, cardiolipin synthase catalyzes the synthesis of cardiolipin by transferring a phosphatidyl group from a second CDP-diacylglycerol to PG. It requires a divalent metal cation cofactor.

References:
PMID 16678169, PMID 21173190, PMID 22409430, PMID 16460752, PMID 24549054, PMID 7772607, PMID 14702039, PMID 17974005